Biotin metabolism - Neisseria meningitidis 053442 (serogroup C)
KEGG pathway nmn00780
Organism: Neisseria meningitidis 053442 (serogroup C) (Prokaryotes > Bacteria > Betaproteobacteria > Neisseria)
Genes are placed on KEGG's reference pathway by orthology. The organism may not use every step.
Class: Metabolism > Metabolism of cofactors and vitamins

Pimeloyl-ACP biosynthesis, BioC-BioH pathway, malonyl-ACP => pimeloyl-ACP (module M00572, complete in this genome)
Step 1: Malonyl-[acyl-carrier protein] => Malonyl-[acp] methyl ester. S-Adenosyl-L-methionine + Malonyl-[acyl-carrier protein] <=> S-Adenosyl-L-homocysteine + Malonyl-[acp] methyl ester (R09543, EC 2.1.1.197). Catalysed by malonyl-CoA O-methyltransferase: bioC (NMCC_1668), NMCC_1874.
Step 2: Malonyl-[acp] methyl ester => 3-Ketoglutaryl-[acp] methyl ester. Malonyl-[acp] methyl ester + Malonyl-[acyl-carrier protein] <=> 3-Ketoglutaryl-[acp] methyl ester + CO2 + Acyl-carrier protein (R10115, EC 2.3.1.179). Catalysed by 3-oxoacyl-[acyl-carrier-protein] synthase II: fabF2 (NMCC_1613), fabF1 (NMCC_1926).
Step 3: 3-Ketoglutaryl-[acp] methyl ester => 3-Hydroxyglutaryl-[acp] methyl ester. 3-Ketoglutaryl-[acp] methyl ester + NADPH + H+ <=> 3-Hydroxyglutaryl-[acp] methyl ester + NADP+ (R10116, EC 1.1.1.100). Catalysed by 3-oxoacyl-[acyl-carrier protein] reductase: fabG (NMCC_0298).
Step 4: 3-Hydroxyglutaryl-[acp] methyl ester => Enoylglutaryl-[acp] methyl ester. 3-Hydroxyglutaryl-[acp] methyl ester <=> Enoylglutaryl-[acp] methyl ester + H2O (R10117, EC 4.2.1.59). Catalysed by 3-hydroxyacyl-[acyl-carrier-protein] dehydratase: fabZ (NMCC_1973).
Step 5: Enoylglutaryl-[acp] methyl ester => Glutaryl-[acp] methyl ester. Enoylglutaryl-[acp] methyl ester + NADPH + H+ <=> Glutaryl-[acp] methyl ester + NADP+ (R10118, EC 1.3.1.10). Catalysed by enoyl-[acyl-carrier protein] reductase I: fabI (NMCC_1807).
Step 6: Glutaryl-[acp] methyl ester => 3-Ketopimeloyl-[acp] methyl ester. Glutaryl-[acp] methyl ester + Malonyl-[acyl-carrier protein] <=> 3-Ketopimeloyl-[acp] methyl ester + CO2 + Acyl-carrier protein (R10119, EC 2.3.1.179). Catalysed by 3-oxoacyl-[acyl-carrier-protein] synthase II: fabF2, fabF1.
Step 7: 3-Ketopimeloyl-[acp] methyl ester => 3-Hydroxypimeloyl-[acp] methyl ester. 3-Ketopimeloyl-[acp] methyl ester + NADPH + H+ <=> 3-Hydroxypimeloyl-[acp] methyl ester + NADP+ (R10120, EC 1.1.1.100). Catalysed by 3-oxoacyl-[acyl-carrier protein] reductase: fabG.
Step 8: 3-Hydroxypimeloyl-[acp] methyl ester => Enoylpimeloyl-[acp] methyl ester. 3-Hydroxypimeloyl-[acp] methyl ester <=> Enoylpimeloyl-[acp] methyl ester + H2O (R10121, EC 4.2.1.59). Catalysed by 3-hydroxyacyl-[acyl-carrier-protein] dehydratase: fabZ.
Step 9: Enoylpimeloyl-[acp] methyl ester => Pimeloyl-[acyl-carrier protein] methyl ester. Enoylpimeloyl-[acp] methyl ester + NADPH + H+ <=> Pimeloyl-[acyl-carrier protein] methyl ester + NADP+ (R10122, EC 1.3.1.10). Catalysed by enoyl-[acyl-carrier protein] reductase I: fabI.
Step 10: Pimeloyl-[acyl-carrier protein] methyl ester => Pimeloyl-[acyl-carrier protein]. Pimeloyl-[acyl-carrier protein] methyl ester + H2O <=> Pimeloyl-[acyl-carrier protein] + Methanol (R09725, EC 3.1.1.85). Catalysed by pimeloyl-[acyl-carrier protein] methyl ester esterase: NMCC_1875; pimeloyl-[acyl-carrier protein] methyl ester esterase: NMCC_1669.

Biotin biosynthesis, pimeloyl-ACP/CoA => biotin (module M00123, complete in this genome)
Step 1: Pimeloyl-[acyl-carrier protein] => 8-Amino-7-oxononanoate. Pimeloyl-[acyl-carrier protein] + L-Alanine <=> 8-Amino-7-oxononanoate + Acyl-carrier protein + CO2 (R10124, EC 2.3.1.47). Catalysed by 8-amino-7-oxononanoate synthase: bioF (NMCC_1670).
Step 2: New starting compound: Pimeloyl-CoA => 8-Amino-7-oxononanoate. Pimeloyl-CoA + L-Alanine <=> 8-Amino-7-oxononanoate + CoA + CO2 (R03210, EC 2.3.1.47). Catalysed by 8-amino-7-oxononanoate synthase: bioF.
Step 3: 8-Amino-7-oxononanoate => 7,8-Diaminononanoate. S-Adenosyl-L-methionine + 8-Amino-7-oxononanoate <=> S-Adenosyl-4-methylthio-2-oxobutanoate + 7,8-Diaminononanoate (R03231, EC 2.6.1.62). Catalysed by adenosylmethionine---8-amino-7-oxononanoate aminotransferase: bioA (NMCC_0692).
Step 4: 7,8-Diaminononanoate => Dethiobiotin. ATP + 7,8-Diaminononanoate + CO2 <=> ADP + Orthophosphate + Dethiobiotin (R03182, EC 6.3.3.3). Catalysed by dethiobiotin synthetase: bioD (NMCC_0693).
Step 5: Dethiobiotin => Biotin. Dethiobiotin + Sulfur donor + 2 S-Adenosyl-L-methionine + 2 e- + 2 H+ <=> Biotin + 2 L-Methionine + 2 5'-Deoxyadenosine (R01078, EC 2.8.1.6). Catalysed by biotin synthase: bioB (NMCC_1066).

Further reactions
- 8-Amino-7-(carboxyamino)nonanoate => Dethiobiotin. 8-Amino-7-(carboxyamino)nonanoate + ATP <=> Dethiobiotin + ADP + Orthophosphate (R12934, EC 6.3.3.3). Catalysed by dethiobiotin synthetase: bioD.
- Biotin => Biotinyl-5'-AMP. ATP + Biotin <=> Diphosphate + Biotinyl-5'-AMP (R01074, EC 6.3.4.15). Catalysed by biotin---[acetyl-CoA-carboxylase] ligase / type III pantothenate kinase: birA (NMCC_0112).
- Biotinyl-5'-AMP => Holo-[carboxylase]. Biotinyl-5'-AMP + Apo-[carboxylase] <=> AMP + Holo-[carboxylase] (R05145, EC 6.3.4.15). Catalysed by biotin---[acetyl-CoA-carboxylase] ligase / type III pantothenate kinase: birA.

Modules complete in this genome
- Biotin biosynthesis, pimeloyl-ACP/CoA => biotin (M00123)
- Pimeloyl-ACP biosynthesis, BioC-BioH pathway, malonyl-ACP => pimeloyl-ACP (M00572)
